One subsystem of PS_utrecht_gapfilled_RCH2-TRHL (NJPBioInfoProjects/bf768_final_project_psimiae_database), a genome-scale metabolic model of an organism or community that the file does not name: 3 reactions and 5 genes.
The model file names no subsystems; reactions are grouped by the subsystem or pathway that their identifiers have in BiGG, VMH, KEGG or MetaCyc, so a group may be only a fragment of its pathway.

1. ATP:2-amino-4-hydroxy-6-hydroxymethyl-7,8-dihydropteridine 6'-pyrophosphotransferase, EC 2.7.6.3
   ATP + 6-hydroxymethyl dihydropterin → AMP + H+ + 2-Amino-4-hydroxy-6-hydroxymethyl-7-8-dihydropteridinediphosphate  (cytosol)
   Genes: PS417_23905 and PS417_25850

2. 2-Amino-4-hydroxy-6-(erythro-1,2,3-trihydroxypropyl) dihydropteridine triphosphate phosphohydrolase (alkaline optimum), EC 3.1.3.1
   3 H2O + 7,8-Dihydroneopterin 3'-triphosphate → 3 Phosphate + 3 H+ + Dihydroneopterin  (cytosol)
   Genes: PS417_09165 and PS417_03980 and PS417_11310

3. 5,6,7,8-tetrahydrobiopterin:NAD+ oxidoreductase, EC 1.5.1.34, 1.6.99.7
   Dihydrobiopterin + H+ + NADH → NAD + Tetrahydrobiopterin  (cytosol)

Subsystem: Folate biosynthesis